# Cardiolipin Biosynthesis CL(22:6(4Z,7Z,10Z,13Z,16Z,19Z)/18:1(9Z)/20:4(5Z,8Z,11Z,14Z)/20:5(5Z,8Z,11Z,14Z,17Z)) (SMP0241731)

Organism: Homo sapiens
Category: Metabolite Pathway / Metabolic

## Description
Cardiolipin (CL) is an important component of the inner mitochondrial membrane where it constitutes about 20% of the total lipid composition. It is essential for the optimal function of numerous enzymes that are involved in mitochondrial energy metabolism (Wikipedia). Cardiolipin biosynthesis occurs mainly in the mitochondria, but there also exists an alternative synthesis route for CDP-diacylglycerol that takes place in the endoplasmic reticulum. This second route may supplement this pathway. All membrane-localized enzymes are coloured dark green in the image. First, dihydroxyacetone phosphate (or glycerone phosphate) from glycolysis is used by the cytosolic enzyme glycerol-3-phosphate dehydrogenase [NAD(+)] to synthesize sn-glycerol 3-phosphate. Second, the mitochondrial outer membrane enzyme glycerol-3-phosphate acyltransferase esterifies an acyl-group to the sn-1 position of sn-glycerol 3-phosphate to form 1-acyl-sn-glycerol 3-phosphate (lysophosphatidic acid or LPA). Third, the enzyme 1-acyl-sn-glycerol-3-phosphate acyltransferase converts LPA into phosphatidic acid (PA or 1,2-diacyl-sn-glycerol 3-phosphate) by esterifying an acyl-group to the sn-2 position of the glycerol backbone. PA is then transferred to the inner mitochondrial membrane to continue cardiolipin synthesis. Fourth, magnesium-dependent phosphatidate cytidylyltransferase catalyzes the conversion of PA into CDP-diacylglycerol. Fifth, CDP-diacylglycerol--glycerol-3-phosphate 3-phosphatidyltransferase synthesizes phosphatidylglycerophosphate (PGP). Sixth, phosphatidylglycerophosphatase and protein-tyrosine phosphatase dephosphorylates PGP to form phosphatidylglycerol (PG). Last, cardiolipin synthase catalyzes the synthesis of cardiolipin by transferring a phosphatidyl group from a second CDP-diacylglycerol to PG. It requires a divalent metal cation cofactor.

## Reactions among these elements
1. Dihydroxyacetone phosphate + NADH => Glycerol 3-phosphate + NAD; enzyme: Glycerol-3-phosphate dehydrogenase [NAD(+)], cytoplasmic (GPD1)
2. Docosahexaenoyl-CoA + Glycerol 3-phosphate => Coenzyme A + LysoPA(22:6(4Z,7Z,10Z,13Z,16Z,19Z)/0:0); enzyme: Glycerol-3-phosphate acyltransferase (GPAM)
3. LysoPA(22:6(4Z,7Z,10Z,13Z,16Z,19Z)/0:0) + Oleoyl-CoA => PA(22:6(4Z,7Z,10Z,13Z,16Z,19Z)/18:1(9Z)) + Coenzyme A; enzyme: 1-Acyl-sn-glycerol-3-phosphate acyltransferase epsilon (AGPAT5)
4. Cytidine triphosphate + PA(22:6(4Z,7Z,10Z,13Z,16Z,19Z)/18:1(9Z)) => Pyrophosphate + CDP-DG(22:6(4Z,7Z,10Z,13Z,16Z,19Z)/18:1(9Z)); enzyme: Phosphatidate cytidylyltransferase 2 (CDS2)
5. CDP-DG(22:6(4Z,7Z,10Z,13Z,16Z,19Z)/18:1(9Z)) + Glycerol 3-phosphate => PGP(22:6(4Z,7Z,10Z,13Z,16Z,19Z)/18:1(9Z)) + Cytidine monophosphate; enzyme: CDP-diacylglycerol--glycerol-3-phosphate 3-phosphatidyltransferase, mitochondrial (PGS1)

## Proteins
Glycerol-3-phosphate dehydrogenase [NAD(+)], cytoplasmic (GPD1, P21695); 1-Acyl-sn-glycerol-3-phosphate acyltransferase epsilon (AGPAT5, Q9NUQ2); Phosphatidate cytidylyltransferase 2 (CDS2, O95674); CDP-diacylglycerol--glycerol-3-phosphate 3-phosphatidyltransferase, mitochondrial (PGS1, Q32NB8); Phosphatidylglycerophosphatase and protein-tyrosine phosphatase 1 (PTPMT1, Q8WUK0); Cardiolipin synthase (CRLS1, Q9UJA2); Glycerol-3-phosphate acyltransferase

## Genes in the diagram
GPAM

## Metabolites
CDP-DG(20:4(5Z,8Z,11Z,14Z)/20:5(5Z,8Z,11Z,14Z,17Z)); CDP-DG(22:6(4Z,7Z,10Z,13Z,16Z,19Z)/18:1(9Z)); Coenzyme A; Cytidine monophosphate; Cytidine triphosphate; Dihydroxyacetone phosphate; Docosahexaenoyl-CoA; Glycerol 3-phosphate; Hydrogen Ion; LysoPA(22:6(4Z,7Z,10Z,13Z,16Z,19Z)/0:0); NAD; NADH; Oleoyl-CoA; PA(22:6(4Z,7Z,10Z,13Z,16Z,19Z)/18:1(9Z)); PG(16:0/16:0); PGP(22:6(4Z,7Z,10Z,13Z,16Z,19Z)/18:1(9Z)); Phosphate; Pyrophosphate; Water

## References
PMID 16678169, PMID 21173190, PMID 22409430, PMID 16460752, PMID 24549054, PMID 7772607, PMID 14702039, PMID 17974005